Metabolic pathways - Mixta hanseatica (part 8 of 9)
KEGG pathway mhan01100
Organism: Mixta hanseatica (Prokaryotes > Bacteria > Enterobacteria > Mixta)
Derived from the reference map by orthology, which does not show that the pathway is active here.
Only part of this genome's gene assignments is listed here.

Further reactions
5-Dehydro-4-deoxy-D-glucarate <=> 2-Hydroxy-3-oxopropanoate. 5-Dehydro-4-deoxy-D-glucarate <=> Pyruvate + 2-Hydroxy-3-oxopropanoate (R02754, EC 4.1.2.20). Catalysed by 2-dehydro-3-deoxyglucarate aldolase: garL.
D-Glucarate <=> 2-Dehydro-3-deoxy-D-glucarate. D-Glucarate <=> 2-Dehydro-3-deoxy-D-glucarate + H2O (R08056, EC 4.2.1.40). Catalysed by glucarate dehydratase: gudD.
L-Gulonate <=> D-Fructuronate. L-Gulonate + NAD+ <=> D-Fructuronate + NADH + H+ (R10848, EC 1.1.1.380). Catalysed by L-gulonate 5-dehydrogenase: K6958_13330.
3-Dehydro-L-gulonate <=> 3-Dehydro-L-gulonate 6-phosphate. 3-Dehydro-L-gulonate + ATP <=> 3-Dehydro-L-gulonate 6-phosphate + ADP (R07127, EC 2.7.1.53). Catalysed by L-xylulokinase: K6958_03220.
L-Xylulose <=> L-Xylulose 5-phosphate. ATP + L-Xylulose <=> ADP + L-Xylulose 5-phosphate (R01901, EC 2.7.1.53). Catalysed by L-xylulokinase: K6958_03220.
L-Xylulose <=> L-Xylulose 1-phosphate. ATP + L-Xylulose <=> ADP + L-Xylulose 1-phosphate (R01902, EC 2.7.1.5). Catalysed by rhamnulokinase: rhaB (K6958_10725).
L-Xylulose 1-phosphate <=> Glycolaldehyde. L-Xylulose 1-phosphate <=> Glycerone phosphate + Glycolaldehyde (R01785, EC 4.1.2.19). Catalysed by rhamnulose-1-phosphate aldolase: rhaD (K6958_10715).
L-Arabinose <=> L-Ribulose (R01761, EC 5.3.1.4). Catalysed by L-arabinose isomerase: araA (K6958_10200).
O-Succinyl-L-homoserine <=> 2-Oxobutanoate. O-Succinyl-L-homoserine + H2O <=> 2-Oxobutanoate + Succinate + Ammonia (R00999, EC 2.5.1.48). Catalysed by cystathionine gamma-synthase: metB.
O-Succinyl-L-homoserine <=> L-Homocysteine. O-Succinyl-L-homoserine + Hydrogen sulfide <=> L-Homocysteine + Succinate (R01288, EC 2.5.1.48). Catalysed by cystathionine gamma-synthase: metB.
Indolepyruvate <=> Indole-3-acetaldehyde. Indolepyruvate <=> Indole-3-acetaldehyde + CO2 (R01974, EC 4.1.1.74). Catalysed by indolepyruvate decarboxylase: K6958_14410.
3-Hydroxyanthranilate <=> Cinnavalininate. 2 3-Hydroxyanthranilate + 4 Oxygen <=> Cinnavalininate + 2 Superoxide + 2 Hydrogen peroxide + 2 H+ (R02670, EC 1.11.1.6). Catalysed by catalase: katE (K6958_09720), K6958_13855.
Nicotinate D-ribonucleotide <=> Nicotinate. Nicotinate D-ribonucleotide + Diphosphate + ADP + Orthophosphate <=> Nicotinate + 5-Phospho-alpha-D-ribose 1-diphosphate + ATP + H2O + H+ (R01724, EC 6.3.4.21). Catalysed by nicotinate phosphoribosyltransferase: pncB (K6958_07920).
Nicotinate <=> Nicotinamide. Nicotinamide + H2O <=> Nicotinate + Ammonia (R01268, EC 3.5.1.19). Catalysed by nicotinamidase/pyrazinamidase: pncA (K6958_11455).
Nicotinate D-ribonucleotide <=> Deamino-NAD+. Deamino-NAD+ + H2O <=> AMP + Nicotinate D-ribonucleotide (R03004, EC 3.6.1.22, 3.6.1.9). Catalysed by NAD+ diphosphatase: nudC (K6958_18735); nucleoside triphosphate diphosphatase: mazG.
Nicotinate D-ribonucleotide <=> Nicotinate D-ribonucleoside. Nicotinate D-ribonucleotide + H2O <=> Nicotinate D-ribonucleoside + Orthophosphate (R03346, EC 3.1.3.5). Catalysed by 5'/3'-nucleotidase: surE; 5'-nucleotidase / UDP-sugar diphosphatase: ushA.
Nicotinate D-ribonucleoside <=> Nicotinate. Nicotinate D-ribonucleoside + Orthophosphate <=> Nicotinate + alpha-D-Ribose 1-phosphate + H+ (R02295, EC 2.4.2.1). Catalysed by purine-nucleoside phosphorylase: deoD.
NAD+ <=> NADP+. ATP + NAD+ <=> ADP + NADP+ (R00104, EC 2.7.1.23). Catalysed by NAD+ kinase: nadK (K6958_15375).
NAD+ <=> NADP+. NADPH + NAD+ <=> NADP+ + NADH (R00112, EC 1.6.1.1). Catalysed by NAD(P) transhydrogenase: sthA (K6958_19395).
NAD+ <=> Nicotinamide. NAD+ + Histone N6-acetyl-L-lysine + H2O <=> Nicotinamide + Histone-L-lysine + O-Acetyl-ADP-ribose + H+ (R10633, EC 2.3.1.286). Catalysed by NAD-dependent protein deacetylase/lipoamidase: cobB (K6958_08760).
NAD+ <=> Nicotinamide. NAD+ + Protein N6-acetyl-L-lysine + H2O <=> Nicotinamide + Protein lysine + O-Acetyl-ADP-ribose + H+ (R10634, EC 2.3.1.286). Catalysed by NAD-dependent protein deacetylase/lipoamidase: cobB.
NAD+ <=> NADP+. NADPH + NAD+ + H+ <=> NADP+ + NADH + H+ (R13176, EC 7.1.1.1). Catalysed by proton-translocating NAD(P)+ transhydrogenase subunit alpha: pntA (K6958_10840); proton-translocating NAD(P)+ transhydrogenase subunit beta: pntB (K6958_10835).
dGDP <=> dGTP. dGTP + Pyruvate <=> dGDP + Phosphoenolpyruvate (R01858, EC 2.7.1.40). Catalysed by pyruvate kinase: pykF, pyk.
dGDP <=> dGMP. ATP + dGMP <=> ADP + dGDP (R02090, EC 2.7.4.8). Catalysed by guanylate kinase: gmk.
dCDP <=> dCMP. ATP + dCMP <=> ADP + dCDP (R01665, EC 2.7.4.25). Catalysed by CMP/dCMP kinase: cmk.
2-(alpha-D-Mannosyl)-3-phosphoglycerate <=> 2-O-(alpha-D-Mannosyl)-D-glycerate. 2-(alpha-D-Mannosyl)-3-phosphoglycerate + H2O <=> 2-O-(alpha-D-Mannosyl)-D-glycerate + Orthophosphate (R05790, EC 3.1.3.70). Catalysed by mannosyl-3-phosphoglycerate phosphatase: K6958_12555.
L-Alanine <=> D-Alanine (R00401, EC 5.1.1.1). Catalysed by alanine racemase: dadX (K6958_11525).
Formate <=> CO2. Formate + NAD+ <=> H+ + CO2 + NADH (R00519, EC 1.17.1.9). Catalysed by formate dehydrogenase major subunit: fdhF (K6958_09790); formate dehydrogenase iron-sulfur subunit: fdxH (K6958_00550); formate dehydrogenase subunit gamma: fdoI (K6958_00545).
L-Arginine <=> D-Arginine (R00567, EC 5.1.1.10). Catalysed by amino-acid racemase: K6958_15235.
Indole <=> L-Tryptophan. L-Serine + Indole <=> L-Tryptophan + H2O (R00674, EC 4.2.1.20). Catalysed by tryptophan synthase alpha chain: trpA; tryptophan synthase beta chain: trpB.
Pyridoxal phosphate <=> Pyridoxamine phosphate. Pyridoxamine phosphate + H2O + Oxygen <=> Pyridoxal phosphate + Ammonia + Hydrogen peroxide (R00277, EC 1.4.3.5). Catalysed by pyridoxamine 5'-phosphate oxidase: pdxH.
Pyridoxamine phosphate <=> Pyridoxamine. ATP + Pyridoxamine <=> ADP + Pyridoxamine phosphate (R02493, EC 2.7.1.35). Catalysed by pyridoxine kinase: pdxY.
D-Glucono-1,5-lactone <=> D-Glucose. D-Glucose + Ubiquinone <=> D-Glucono-1,5-lactone + Ubiquinol (R06620, EC 1.1.5.2). Catalysed by quinoprotein glucose dehydrogenase: K6958_10540, K6958_18200.
D-Gluconic acid <=> 6-Phospho-D-gluconate. ATP + D-Gluconic acid <=> ADP + 6-Phospho-D-gluconate (R01737, EC 2.7.1.12). Catalysed by gluconokinase: gntK (K6958_01395).
2-Dehydro-3-deoxy-D-gluconate <=> (4S)-4,6-Dihydroxy-2,5-dioxohexanoate. 2-Dehydro-3-deoxy-D-gluconate + NAD+ <=> (4S)-4,6-Dihydroxy-2,5-dioxohexanoate + NADH + H+ (R01542, EC 1.1.1.127). Catalysed by 2-dehydro-3-deoxy-D-gluconate 5-dehydrogenase: kduD (K6958_09735).
O-Phospho-L-serine <=> L-Cysteine. O-Phospho-L-serine + Hydrogen sulfide <=> L-Cysteine + Orthophosphate (R07274, EC 2.5.1.47). Catalysed by cysteine synthase: K6958_05970, cysK.
Thiamine <=> Thiamin monophosphate. ATP + Thiamine <=> ADP + Thiamin monophosphate (R02134, EC 2.7.1.89). Catalysed by thiamine kinase: thiK (K6958_08695).
Thymine <=> Thymidine. Thymidine + Orthophosphate <=> Thymine + 2-Deoxy-D-ribose 1-phosphate (R01570, EC 2.4.2.2, 2.4.2.4). Catalysed by thymidine phosphorylase: deoA (K6958_03545); purine/pyrimidine-nucleoside phosphorylase: ppnP.
Thymidine <=> dTMP. ATP + Thymidine <=> ADP + dTMP (R01567, EC 2.7.1.21). Catalysed by thymidine kinase: tdk (K6958_11370).
dTTP <=> dTMP. dTTP + H2O <=> dTMP + Diphosphate (R11323, EC 3.6.1.9). Catalysed by nucleoside triphosphate diphosphatase: mazG.
dTMP <=> Thymine. dTMP + H2O <=> Thymine + 2-Deoxy-D-ribose 1-phosphate (R12956, EC 3.2.2.10). Catalysed by pyrimidine/purine-5'-nucleotide nucleosidase: ppnN.
Thymidine <=> dTMP. dTMP + H2O <=> Thymidine + Orthophosphate (R01569, EC 3.1.3.5, 3.1.3.89, 3.1.3.-). Catalysed by 5'/3'-nucleotidase: surE; 5'-deoxynucleotidase: yfbR; pyrimidine 5'-nucleotidase: yjjG; 5'-nucleotidase / UDP-sugar diphosphatase: ushA.
7,8-Diaminononanoate <=> 8-Amino-7-(carboxyamino)nonanoate. 7,8-Diaminononanoate + CO2 <=> 8-Amino-7-(carboxyamino)nonanoate (R12933, EC 6.3.3.3). Catalysed by dethiobiotin synthetase: bioD.
3-Hydroxypimeloyl-CoA <=> 3-Oxopimeloyl-CoA. 3-Hydroxypimeloyl-CoA + NAD+ <=> 3-Oxopimeloyl-CoA + NADH + H+ (R05305, EC 1.1.1.35). Catalysed by 3-hydroxyacyl-CoA dehydrogenase / enoyl-CoA hydratase / 3-hydroxybutyryl-CoA epimerase: fadJ; 3-hydroxyacyl-CoA dehydrogenase / enoyl-CoA hydratase / 3-hydroxybutyryl-CoA epimerase / enoyl-CoA isomerase: fadB.
3-Oxopimeloyl-CoA <=> Glutaryl-CoA. 3-Oxopimeloyl-CoA + CoA <=> Glutaryl-CoA + Acetyl-CoA (R05586, EC 2.3.1.16). Catalysed by acetyl-CoA acyltransferase: fadI, fadA.
Biotin <=> Biotinyl-5'-AMP. ATP + Biotin <=> Diphosphate + Biotinyl-5'-AMP (R01074, EC 6.3.4.15). Catalysed by BirA family transcriptional regulator, biotin operon repressor / biotin---[acetyl-CoA-carboxylase] ligase: birA (K6958_18870).
Biotinyl-5'-AMP <=> Holo-[carboxylase]. Biotinyl-5'-AMP + Apo-[carboxylase] <=> AMP + Holo-[carboxylase] (R05145, EC 6.3.4.15). Catalysed by BirA family transcriptional regulator, biotin operon repressor / biotin---[acetyl-CoA-carboxylase] ligase: birA.
(S)-Allantoin <=> (R)(-)-Allantoin (R03925, EC 5.1.99.3). Catalysed by allantoin racemase: K6958_04665.
Allantoate <=> (S)-Ureidoglycine. Allantoate + H2O <=> (S)-Ureidoglycine + Ammonia + CO2 (R02423, EC 3.5.3.9). Catalysed by allantoate deiminase: hpxK (K6958_04725).
HCO3- <=> CO2. HCO3- + H+ <=> CO2 + H2O (R10092, EC 4.2.1.1). Catalysed by carbonic anhydrase: can (K6958_04230), K6958_17585; carbonic anhydrase: K6958_02260.
(S)-Ureidoglycine <=> Glycine. (S)-Ureidoglycine + Glyoxylate <=> Glycine + Oxalureate (R10908, EC 2.6.1.112). Catalysed by (S)-ureidoglycine---glyoxylate transaminase: K6958_04720.
Maltose <=> D-Glucose. Maltose + H2O <=> 2 D-Glucose (R00028, EC 3.2.1.20). Catalysed by alpha-glucosidase: K6958_07650, K6958_15045.
Maltose <=> D-Glucose. Amylose + n D-Glucose <=> n Maltose (R05196, EC 2.4.1.25). Catalysed by 4-alpha-glucanotransferase: malQ.
Tetrahydrobiopterin <=> 7,8-Dihydrobiopterin. Tetrahydrobiopterin + NADP+ <=> 7,8-Dihydrobiopterin + NADPH + H+ (R11765, EC 1.5.1.3). Catalysed by dihydrofolate reductase: folA.
O-Acetyl-L-serine <=> S-Sulfo-L-cysteine. O-Acetyl-L-serine + Thiosulfate <=> S-Sulfo-L-cysteine + Acetate (R03132, EC 2.5.1.144). Catalysed by S-sulfo-L-cysteine synthase (O-acetyl-L-serine-dependent): cysM (K6958_14595).
Naringenin <=> Naringenin 7-O-beta-D-glucoside. Naringenin 7-O-beta-D-glucoside + H2O <=> Naringenin + beta-D-Glucose (R13081, EC 3.2.1.21). Catalysed by beta-glucosidase: bglX.
L-2,4-Diaminobutanoate <=> 1,3-Diaminopropane. L-2,4-Diaminobutanoate <=> 1,3-Diaminopropane + CO2 (R07650, EC 4.1.1.86). Catalysed by L-2,4-diaminobutyrate decarboxylase: K6958_05230, K6958_11960.
(S)-4-Hydroxymandelonitrile <=> Dhurrin. Dhurrin + H2O <=> (S)-4-Hydroxymandelonitrile + beta-D-Glucose (R10035, EC 3.2.1.21). Catalysed by beta-glucosidase: bglX.
Galactosylceramide <=> Sulfatide. Sulfatide + H2O <=> Galactosylceramide + Sulfate (R04856, EC 3.1.6.8). Catalysed by arylsulfatase A: K6958_12760.
Reduced FMN <=> FMN. Reduced FMN + NADP+ <=> FMN + NADPH + H+ (R05706, EC 1.5.1.38, 1.5.1.39). Catalysed by FMN reductase: ssuE; FMN reductase [NAD(P)H]: K6958_10475.
Reduced FMN <=> Prenylated FMNH2. Dimethylallyl phosphate + Reduced FMN <=> Prenylated FMNH2 + Orthophosphate (R11225, EC 2.5.1.129). Catalysed by flavin prenyltransferase: K6958_10550, K6958_14070.
L-Ribulose 5-phosphate <=> L-Ribulose. ATP + L-Ribulose <=> ADP + L-Ribulose 5-phosphate (R02439, EC 2.7.1.16). Catalysed by L-ribulokinase: K6958_10205.
Formaldehyde <=> Formate. Formaldehyde + NAD+ + H2O <=> Formate + NADH + H+ (R00604, EC 1.2.1.46). Catalysed by glutathione-independent formaldehyde dehydrogenase: K6958_20525.
S-(Hydroxymethyl)glutathione <=> S-Formylglutathione. S-(Hydroxymethyl)glutathione + NAD+ <=> S-Formylglutathione + NADH + H+ (R06983, EC 1.1.1.284). Catalysed by S-(hydroxymethyl)glutathione dehydrogenase / alcohol dehydrogenase: K6958_13475, K6958_20545.
S-Formylglutathione <=> Formate. S-Formylglutathione + H2O <=> Formate + Glutathione (R00527, EC 3.1.2.12). Catalysed by S-formylglutathione hydrolase: fghA (K6958_13480).
Molybdoenzyme molybdenum cofactor <=> Guanylyl molybdenum cofactor. Molybdoenzyme molybdenum cofactor + GTP <=> Guanylyl molybdenum cofactor + Diphosphate (R11581, EC 2.7.7.77). Catalysed by molybdenum cofactor guanylyltransferase: mobA (K6958_20010).
Molybdoenzyme molybdenum cofactor <=> Cytidylyl molybdenum cofactor. Molybdoenzyme molybdenum cofactor + CTP <=> Cytidylyl molybdenum cofactor + Diphosphate (R11582, EC 2.7.7.76). Catalysed by molybdenum cofactor cytidylyltransferase: K6958_05335, K6958_09410.
Ureidoacrylate <=> Aminoacrylate. Ureidoacrylate + H2O <=> Aminoacrylate + Carbamate (R09980, EC 3.5.1.110). Catalysed by ureidoacrylate peracid hydrolase: rutB.
5-Oxoproline <=> L-Glutamate. ATP + 5-Oxoproline + 2 H2O <=> ADP + Orthophosphate + L-Glutamate (R00251, EC 3.5.2.9). Catalysed by 5-oxoprolinase (ATP-hydrolysing) subunit A: pxpA (K6958_06805); 5-oxoprolinase (ATP-hydrolysing) subunit B: pxpB (K6958_06795); 5-oxoprolinase (ATP-hydrolysing) subunit C: K6958_06800.
Propanoate <=> Propanoyl-CoA. ATP + Propanoate + CoA <=> AMP + Diphosphate + Propanoyl-CoA (R00925, EC 6.2.1.1). Catalysed by acetyl-CoA synthetase: acs.
Propanoate <=> Propanoyl phosphate. ATP + Propanoate <=> ADP + Propanoyl phosphate (R01353, EC 2.7.2.1). Catalysed by acetate kinase: ackA.
D-Tagatose 6-phosphate <=> D-Tagatose 1,6-bisphosphate. D-Tagatose 6-phosphate + ATP <=> D-Tagatose 1,6-bisphosphate + ADP (R03236, EC 2.7.1.11). Catalysed by 6-phosphofructokinase 1: pfkA.
D-Tagatose 6-phosphate <=> D-Tagatose 1,6-bisphosphate. CTP + D-Tagatose 6-phosphate <=> CDP + D-Tagatose 1,6-bisphosphate (R03237, EC 2.7.1.11). Catalysed by 6-phosphofructokinase 1: pfkA.
D-Tagatose 6-phosphate <=> D-Tagatose 1,6-bisphosphate. UTP + D-Tagatose 6-phosphate <=> UDP + D-Tagatose 1,6-bisphosphate (R03238, EC 2.7.1.11). Catalysed by 6-phosphofructokinase 1: pfkA.
D-Tagatose 6-phosphate <=> D-Tagatose 1,6-bisphosphate. ITP + D-Tagatose 6-phosphate <=> IDP + D-Tagatose 1,6-bisphosphate (R03239, EC 2.7.1.11). Catalysed by 6-phosphofructokinase 1: pfkA.
myo-Inositol 4-phosphate <=> myo-Inositol. myo-Inositol 4-phosphate + H2O <=> myo-Inositol + Orthophosphate (R01186, EC 3.1.3.25). Catalysed by myo-inositol-1(or 4)-monophosphatase: suhB.
Glycerone <=> Glycerol. Glycerol + NAD+ <=> Glycerone + NADH + H+ (R01034, EC 1.1.1.6). Catalysed by glycerol dehydrogenase: K6958_12070.
Putrescine <=> N-Acetylputrescine. Acetyl-CoA + Putrescine <=> CoA + N-Acetylputrescine (R01154, EC 2.3.1.57). Catalysed by diamine N-acetyltransferase: speG (K6958_15920).
3,4-Dihydroxymandelaldehyde <=> 3,4-Dihydroxyphenylethyleneglycol. 3,4-Dihydroxyphenylethyleneglycol + NAD+ <=> 3,4-Dihydroxymandelaldehyde + NADH + H+ (R04880, EC 1.1.1.1). Catalysed by S-(hydroxymethyl)glutathione dehydrogenase / alcohol dehydrogenase: K6958_13475, K6958_20545; acetaldehyde dehydrogenase / alcohol dehydrogenase: adhE; alcohol dehydrogenase, propanol-preferring: adhP.
Creatinine <=> N-Methylhydantoin. Creatinine + H2O <=> N-Methylhydantoin + Ammonia (R02922, EC 3.5.4.21). Catalysed by cytosine/creatinine deaminase: K6958_01775.
L-Glutamate 5-semialdehyde <=> L-Glutamate. L-Glutamate 5-semialdehyde + NAD+ + H2O <=> L-Glutamate + NADH + H+ (R00245, EC 1.2.1.88). Catalysed by RHH-type transcriptional regulator, proline utilization regulon repressor / proline dehydrogenase / delta 1-pyrroline-5-carboxylate dehydrogenase: putA.
3'-Phosphoadenylyl sulfate <=> Adenylyl sulfate. 3'-Phosphoadenylyl sulfate + H2O <=> Adenylyl sulfate + Orthophosphate (R00508, EC 3.1.3.7). Catalysed by 3'(2'), 5'-bisphosphate nucleotidase: cysQ (K6958_17870).
D-Galactose <=> D-Tagatose (R13545, EC 5.3.1.4). Catalysed by L-arabinose isomerase: araA.
Lactose <=> alpha-D-Glucose + D-Galactose. Lactose + H2O <=> alpha-D-Glucose + D-Galactose (R01678, EC 3.2.1.23). Catalysed by beta-galactosidase: K6958_00345.
Raffinose <=> Sucrose. Raffinose + H2O <=> D-Galactose + Sucrose (R01103, EC 3.2.1.22). Catalysed by alpha-galactosidase: K6958_18440.
Raffinose <=> Melibiose. Raffinose + H2O <=> Melibiose + D-Fructose (R02410, EC 3.2.1.26). Catalysed by beta-fructofuranosidase: K6958_15785, K6958_18465.
Melibiose <=> D-Glucose. Melibiose + H2O <=> D-Galactose + D-Glucose (R01101, EC 3.2.1.22). Catalysed by alpha-galactosidase: K6958_18440.
Stachyose <=> D-Gal alpha 1->6D-Gal alpha 1->6D-Glucose. Stachyose + H2O <=> D-Gal alpha 1->6D-Gal alpha 1->6D-Glucose + D-Fructose (R03635, EC 3.2.1.26). Catalysed by beta-fructofuranosidase: K6958_15785, K6958_18465.
D-Gal alpha 1->6D-Gal alpha 1->6D-Glucose <=> D-Galactose. D-Gal alpha 1->6D-Gal alpha 1->6D-Glucose + H2O <=> D-Galactose + Melibiose (R05549, EC 3.2.1.22). Catalysed by alpha-galactosidase: K6958_18440.
Raffinose <=> Stachyose. Stachyose + H2O <=> Raffinose + D-Galactose (R03634, EC 3.2.1.22). Catalysed by alpha-galactosidase: K6958_18440.
sn-Glycerol 3-phosphate <=> Glycerone phosphate. sn-Glycerol 3-phosphate + NAD+ <=> Glycerone phosphate + NADH + H+ (R00842, EC 1.1.1.94). Catalysed by glycerol-3-phosphate dehydrogenase (NAD(P)+): gpsA (K6958_19630).
sn-Glycerol 3-phosphate <=> Glycerone phosphate. sn-Glycerol 3-phosphate + NADP+ <=> Glycerone phosphate + NADPH + H+ (R00844, EC 1.1.1.94). Catalysed by glycerol-3-phosphate dehydrogenase (NAD(P)+): gpsA.
sn-Glycerol 3-phosphate <=> Glycerol. ATP + Glycerol <=> ADP + sn-Glycerol 3-phosphate (R00847, EC 2.7.1.30). Catalysed by glycerol kinase: glpK (K6958_19545).
sn-Glycerol 3-phosphate <=> Glycerone phosphate. sn-Glycerol 3-phosphate + FAD <=> Glycerone phosphate + FADH2 (R00848, EC 1.1.5.3). Catalysed by glycerol-3-phosphate dehydrogenase: glpD (K6958_01555), K6958_03230.
sn-Glycerol 3-phosphate <=> 1-Acyl-sn-glycerol 3-phosphate. Acyl phosphate + sn-Glycerol 3-phosphate <=> 1-Acyl-sn-glycerol 3-phosphate + Orthophosphate (R12241, EC 2.3.1.275). Catalysed by acyl phosphate:glycerol-3-phosphate acyltransferase: plsY (K6958_17480).
1-Organyl-2-lyso-sn-glycero-3-phosphocholine <=> 1-Radyl-2-acyl-sn-glycero-3-phosphocholine. 1-Radyl-2-acyl-sn-glycero-3-phosphocholine + H2O <=> 1-Organyl-2-lyso-sn-glycero-3-phosphocholine + Carboxylate (R07387, EC 3.1.1.4). Catalysed by phospholipase A1/A2: pldA.
1,2-Diacyl-sn-glycerol <=> Phosphatidate. ATP + 1,2-Diacyl-sn-glycerol <=> ADP + Phosphatidate (R02240, EC 2.7.1.107). Catalysed by diacylglycerol kinase (ATP): K6958_18565.
N-Acetyl-D-glucosamine 6-phosphate <=> D-Glucosamine 6-phosphate. N-Acetyl-D-glucosamine 6-phosphate + H2O <=> D-Glucosamine 6-phosphate + Acetate (R02059, EC 3.5.1.25). Catalysed by N-acetylglucosamine-6-phosphate deacetylase: nagA (K6958_06715).
N-Acetyl-D-glucosamine 6-phosphate <=> N-Acetylmuramic acid 6-phosphate. (R)-Lactate + N-Acetyl-D-glucosamine 6-phosphate <=> N-Acetylmuramic acid 6-phosphate + H2O (R08555, EC 4.2.1.126). Catalysed by N-acetylmuramic acid 6-phosphate etherase: murQ (K6958_18330).
3-(Methylthio)propanoate <=> 1,2-Dihydroxy-5-(methylthio)pent-1-en-3-one. 1,2-Dihydroxy-5-(methylthio)pent-1-en-3-one + Oxygen <=> 3-(Methylthio)propanoate + Formate + CO (R07363, EC 1.13.11.53). Catalysed by 1,2-dihydroxy-3-keto-5-methylthiopentene dioxygenase: K6958_04765.
Lactosylceramide <=> Globotriaosylceramide. H2O + Globotriaosylceramide <=> D-Galactose + Lactosylceramide (R05961, EC 3.2.1.22). Catalysed by alpha-galactosidase: K6958_18440.
Pectate <=> 4-(4-Deoxy-alpha-D-gluc-4-enuronosyl)-D-galacturonate. Pectate <=> 4-(4-Deoxy-alpha-D-gluc-4-enuronosyl)-D-galacturonate + Pectate (R02361, EC 4.2.2.9). Catalysed by pectate disaccharide-lyase: K6958_13825.
4-(4-Deoxy-alpha-D-gluc-4-enuronosyl)-D-galacturonate <=> 5-Dehydro-4-deoxy-D-glucuronate. 4-(4-Deoxy-alpha-D-gluc-4-enuronosyl)-D-galacturonate <=> 2 5-Dehydro-4-deoxy-D-glucuronate (R04382, EC 4.2.2.6). Catalysed by oligogalacturonide lyase: K6958_18260.
5-Dehydro-4-deoxy-D-glucuronate <=> (4S)-4,6-Dihydroxy-2,5-dioxohexanoate (R04383, EC 5.3.1.17). Catalysed by 4-deoxy-L-threo-5-hexosulose-uronate ketol-isomerase: kduI (K6958_09740).
Digalacturonate <=> 4-Deoxy-L-threo-hex-4-enopyranuronate. Digalacturonate <=> 4-Deoxy-L-threo-hex-4-enopyranuronate + D-Galacturonate (R13198, EC 4.2.2.6). Catalysed by oligogalacturonide lyase: K6958_18260.
4-Deoxy-L-threo-hex-4-enopyranuronate <=> 5-Dehydro-4-deoxy-D-glucuronate (R13196, EC 4.2.99.25). Catalysed by unsaturated pyranuronate lyase: K6958_18265.
CDP-diacylglycerol <=> Phosphatidylglycerophosphate. CDP-diacylglycerol + sn-Glycerol 3-phosphate <=> CMP + Phosphatidylglycerophosphate (R01801, EC 2.7.8.5). Catalysed by CDP-diacylglycerol---glycerol-3-phosphate 3-phosphatidyltransferase: pgsA (K6958_08210).
Phosphatidylglycerophosphate <=> Phosphatidylglycerol. Phosphatidylglycerophosphate + H2O <=> Phosphatidylglycerol + Orthophosphate (R02029, EC 3.1.3.27). Catalysed by phosphatidylglycerophosphatase A: pgpA (K6958_05835); phosphatidylglycerophosphatase B: pgpB (K6958_11165).
Cardiolipin <=> Phosphatidylglycerol. 2 Phosphatidylglycerol <=> Cardiolipin + Glycerol (R07390, EC 2.7.8.-). Catalysed by cardiolipin synthase A/B: clsB (K6958_07175), cls (K6958_11320).
D-Glucose 6-phosphate <=> D-Glucose. ATP + D-Glucose <=> ADP + D-Glucose 6-phosphate (R00299, EC 2.7.1.2). Catalysed by glucokinase: glk.
D-Glucose 6-phosphate <=> D-Fructose 6-phosphate (R00771, EC 5.3.1.9). Catalysed by glucose-6-phosphate isomerase: pgi.
Lactosylceramide <=> Glucosylceramide. Lactosylceramide + H2O <=> Glucosylceramide + D-Galactose (R03355, EC 3.2.1.23). Catalysed by beta-galactosidase: K6958_00345.
Lactosylceramide <=> Lactosylceramide sulfate. Lactosylceramide sulfate + H2O <=> Lactosylceramide + Sulfate (R12961, EC 3.1.6.8). Catalysed by arylsulfatase A: K6958_12760.
Glutathione <=> Cys-Gly. Glutathione + H2O <=> Cys-Gly + L-Glutamate (R00494, EC 3.4.19.13). Catalysed by gamma-glutamyltranspeptidase / glutathione hydrolase: ggt (K6958_01370).
Cys-Gly <=> Glycine + L-Cysteine. Cys-Gly + H2O <=> L-Cysteine + Glycine (R00899, EC 3.4.11.1, 3.4.11.2, 3.4.11.23, 3.4.13.-). Catalysed by leucyl aminopeptidase: pepA (K6958_02825); aminopeptidase N: pepN (K6958_07925); dipeptidase D: pepD (K6958_04830); PepB aminopeptidase: pepB (K6958_15150).
Glutathione <=> (5-L-Glutamyl)-L-amino acid. Glutathione + L-Amino acid <=> Cys-Gly + (5-L-Glutamyl)-L-amino acid (R01262, EC 2.3.2.2). Catalysed by gamma-glutamyltranspeptidase / glutathione hydrolase: ggt.
Glutathione <=> R-S-Glutathione. RX + Glutathione <=> Halide + R-S-Glutathione (R03522, EC 2.5.1.18). Catalysed by glutathione S-transferase: K6958_00760, K6958_00815, K6958_08885, gstA (K6958_10105), yfcF (K6958_14040), K6958_18380.
R-S-Glutathione <=> R-S-Cysteinylglycine. R-S-Glutathione + H2O <=> R-S-Cysteinylglycine + L-Glutamate (R03916, EC 2.3.2.2). Catalysed by gamma-glutamyltranspeptidase / glutathione hydrolase: ggt.
R-S-Cysteinylglycine <=> S-Substituted L-cysteine. R-S-Cysteinylglycine + H2O <=> S-Substituted L-cysteine + Glycine (R04951, EC 3.4.11.1, 3.4.11.2, 3.4.11.23, 3.4.13.-). Catalysed by leucyl aminopeptidase: pepA; aminopeptidase N: pepN; dipeptidase D: pepD; PepB aminopeptidase: pepB.
Glutathione disulfide <=> Glutathione. 2 Glutathione + NADP+ <=> Glutathione disulfide + NADPH + H+ (R00115, EC 1.8.1.7). Catalysed by glutathione reductase (NADPH): gorA (K6958_01015).
Glutathione <=> 5-Oxoproline + Cys-Gly. Glutathione <=> Cys-Gly + 5-Oxoproline (R11861, EC 4.3.2.7). Catalysed by glutathione-specific gamma-glutamylcyclotransferase: K6958_09545.
Glutathione disulfide <=> Glutathione. Hydrogen peroxide + 2 Glutathione <=> Glutathione disulfide + 2 H2O (R00274, EC 1.11.1.9). Catalysed by glutathione peroxidase: K6958_09860, K6958_11815.
Glutathione disulfide <=> Glutathione. 2 Glutathione + ROOH <=> Glutathione disulfide + H2O + ROH (R12578, EC 1.11.1.27). Catalysed by glutathione-dependent peroxiredoxin: K6958_19405.
4-Hydroxy-2-oxoglutarate <=> Glyoxylate. 4-Hydroxy-2-oxoglutarate <=> Pyruvate + Glyoxylate (R00470, EC 4.1.3.42). Catalysed by 2-dehydro-3-deoxyphosphogluconate aldolase / (4S)-4-hydroxy-2-oxoglutarate aldolase: K6958_11915.
L-Asparagine <=> L-Aspartate. L-Asparagine + H2O <=> L-Aspartate + Ammonia (R00485, EC 3.5.1.1). Catalysed by L-asparaginase: ansA (K6958_11450); L-asparaginase / beta-aspartyl-peptidase: K6958_07475.
L-Asparagine <=> L-Aspartate. ATP + L-Aspartate + L-Glutamine + H2O <=> AMP + Diphosphate + L-Asparagine + L-Glutamate (R00578, EC 6.3.5.4). Catalysed by asparagine synthase (glutamine-hydrolysing): asnB (K6958_06705).
ITP <=> IDP. ITP + H2O <=> IDP + Orthophosphate (R00719, EC 3.6.1.73). Catalysed by inosine/xanthosine triphosphatase: yjjX (K6958_03615).
ITP <=> IMP. ITP + H2O <=> IMP + Diphosphate (R00720, EC 3.6.1.66). Catalysed by XTP/dITP diphosphohydrolase: K6958_05515, K6958_16995; nucleoside triphosphate diphosphatase: mazG.
ITP <=> IDP. ATP + IDP <=> ADP + ITP (R00722, EC 2.7.4.6). Catalysed by nucleoside-diphosphate kinase: ndk.
Ethanol <=> Acetaldehyde. Ethanol + NADP+ <=> Acetaldehyde + NADPH + H+ (R00746, EC 1.1.1.2). Catalysed by alcohol/geraniol dehydrogenase (NADP+): K6958_09180; alcohol dehydrogenase (NADP+): K6958_05565, K6958_18505.
Ethanol <=> Acetaldehyde. Ethanol + NAD+ <=> Acetaldehyde + NADH + H+ (R00754, EC 1.1.1.1). Catalysed by S-(hydroxymethyl)glutathione dehydrogenase / alcohol dehydrogenase: K6958_13475, K6958_20545; acetaldehyde dehydrogenase / alcohol dehydrogenase: adhE; alcohol dehydrogenase, propanol-preferring: adhP.
Mannitol <=> D-Fructose. Mannitol + NAD+ <=> D-Fructose + NADH + H+ (R00868, EC 1.1.1.11). Catalysed by D-arabinitol 4-dehydrogenase: K6958_04785.
D-Ribose <=> D-Ribose 5-phosphate. ATP + D-Ribose <=> ADP + D-Ribose 5-phosphate (R01051, EC 2.7.1.15). Catalysed by ribokinase: K6958_14755, rbsK (K6958_20050).
ADP-ribose <=> D-Ribose 5-phosphate. ADP-ribose + H2O <=> AMP + D-Ribose 5-phosphate (R01054, EC 3.6.1.13, 3.6.1.-). Catalysed by ADP-ribose diphosphatase: nudF (K6958_17400); ADP compounds hydrolase: nudE (K6958_01685).
Butanal <=> Butanoyl-CoA. Butanal + CoA + NAD+ <=> Butanoyl-CoA + NADH + H+ (R01172, EC 1.2.1.10). Catalysed by acetaldehyde dehydrogenase / alcohol dehydrogenase: adhE.
2-Oxosuccinamate <=> Oxaloacetate. 2-Oxosuccinamate + H2O <=> Oxaloacetate + Ammonia (R00348, EC 3.5.1.3). Catalysed by omega-amidase: K6958_04745.
Acyl-[acyl-carrier protein] <=> trans-2,3-Dehydroacyl-[acyl-carrier protein]. Acyl-[acyl-carrier protein] + NADP+ <=> trans-2,3-Dehydroacyl-[acyl-carrier protein] + NADPH + H+ (R01404, EC 1.3.1.10). Catalysed by enoyl-[acyl-carrier protein] reductase I: fabI.
5-Methylcytosine <=> Thymine. 5-Methylcytosine + H2O <=> Thymine + Ammonia (R01411, EC 3.5.4.1). Catalysed by cytosine/creatinine deaminase: K6958_01775.
2-Dehydro-3-deoxy-D-xylonate <=> Pyruvate. 2-Dehydro-3-deoxy-D-xylonate <=> Pyruvate + Glycolaldehyde (R01782, EC 4.1.2.28). Catalysed by 2-dehydro-3-deoxy-D-pentonate aldolase: K6958_16240.
D-Xylose <=> D-Xylulose (R01432, EC 5.3.1.5). Catalysed by xylose isomerase: xylA.
Cob(I)alamin <=> Cobamide coenzyme. ATP + Cob(I)alamin <=> Triphosphate + Cobamide coenzyme (R01492, EC 2.5.1.17). Catalysed by cob(I)alamin adenosyltransferase: cobO.
Deoxycytidine <=> dCMP. dCMP + H2O <=> Deoxycytidine + Orthophosphate (R01664, EC 3.1.3.5, 3.1.3.89, 3.1.3.-). Catalysed by 5'/3'-nucleotidase: surE; 5'-deoxynucleotidase: yfbR; pyrimidine 5'-nucleotidase: yjjG; 5'-nucleotidase / UDP-sugar diphosphatase: ushA.
